Pathway: Metabolic pathways - Rhodopseudomonas sp. BAL398 (part 4 of 5)
KEGG pathway rhol01100
Organism: Rhodopseudomonas sp. BAL398 (Prokaryotes > Bacteria > Alphaproteobacteria > Rhodopseudomonas)
The steps and any description are KEGG's general ones. This genome's genes are matched to them by orthology.
Only part of this genome's gene assignments is listed here.

Further reactions:
  Pyridoxine phosphate <=> Pyridoxal phosphate. Pyridoxine phosphate + Oxygen <=> Hydrogen peroxide + Pyridoxal phosphate (R00278, EC 1.4.3.5). Catalysed by pyridoxamine 5'-phosphate oxidase: pdxH (RBJ75_25725).
  L-Glutamine <=> Carbamoyl phosphate. 2 ATP + L-Glutamine + HCO3- + H2O <=> 2 ADP + Orthophosphate + L-Glutamate + Carbamoyl phosphate (R00575, EC 6.3.5.5). Catalysed by carbamoyl-phosphate synthase large subunit: carB (RBJ75_13520); carbamoyl-phosphate synthase small subunit: carA (RBJ75_26125).
  Orotate + 5-Phospho-alpha-D-ribose 1-diphosphate <=> Orotidine 5'-phosphate. Orotidine 5'-phosphate + Diphosphate <=> Orotate + 5-Phospho-alpha-D-ribose 1-diphosphate (R01870, EC 2.4.2.10). Catalysed by orotate phosphoribosyltransferase: pyrE (RBJ75_17905).
  Orotidine 5'-phosphate <=> UMP. Orotidine 5'-phosphate <=> UMP + CO2 (R00965, EC 4.1.1.23). Catalysed by orotidine-5'-phosphate decarboxylase: pyrF (RBJ75_20385).
  Urocanate <=> 4-Imidazolone-5-propanoate. 4-Imidazolone-5-propanoate <=> Urocanate + H2O (R02914, EC 4.2.1.49). Catalysed by urocanate hydratase: hutU (RBJ75_10090).
  4-Imidazolone-5-propanoate <=> N-Formimino-L-glutamate. 4-Imidazolone-5-propanoate + H2O <=> N-Formimino-L-glutamate (R02288, EC 3.5.2.7). Catalysed by imidazolonepropionase: hutI (RBJ75_10085), hutI (RBJ75_26785).
  Dethiobiotin <=> Biotin. Dethiobiotin + Sulfur donor + 2 S-Adenosyl-L-methionine + 2 e- + 2 H+ <=> Biotin + 2 L-Methionine + 2 5'-Deoxyadenosine (R01078, EC 2.8.1.6). Catalysed by biotin synthase: bioB (RBJ75_09700).
  7,8-Dihydroneopterin 3'-triphosphate <=> 6-Pyruvoyltetrahydropterin. 7,8-Dihydroneopterin 3'-triphosphate <=> 6-Pyruvoyltetrahydropterin + Triphosphate (R04286, EC 4.2.3.12). Catalysed by 6-pyruvoyltetrahydropterin/6-carboxytetrahydropterin synthase: queD.
  L-Serine <=> O-Acetyl-L-serine. L-Serine + Acetyl-CoA <=> O-Acetyl-L-serine + CoA (R00586, EC 2.3.1.30). Catalysed by serine O-acetyltransferase: cysE (RBJ75_09010).
  1-Hydroxy-1,2-dihydrolycopene <=> 3,4-Dehydrorhodopin. 1-Hydroxy-1,2-dihydrolycopene + Acceptor <=> 3,4-Dehydrorhodopin + Reduced acceptor (R07520, EC 1.3.99.27). Catalysed by 1-hydroxycarotenoid 3,4-desaturase: crtI (RBJ75_13165).
  Rhodovibrin <=> Hydroxyspirilloxanthin (R07523, EC 1.3.99.27). Catalysed by 1-hydroxycarotenoid 3,4-desaturase: crtI.
  1-(2-Carboxyphenylamino)-1-deoxy-D-ribulose 5-phosphate <=> Indoleglycerol phosphate. 1-(2-Carboxyphenylamino)-1-deoxy-D-ribulose 5-phosphate <=> Indoleglycerol phosphate + CO2 + H2O (R03508, EC 4.1.1.48). Catalysed by indole-3-glycerol phosphate synthase: trpC (RBJ75_06230).
  Indoleglycerol phosphate <=> L-Tryptophan. L-Serine + Indoleglycerol phosphate <=> L-Tryptophan + D-Glyceraldehyde 3-phosphate + H2O (R02722, EC 4.2.1.20). Catalysed by tryptophan synthase alpha chain: trpA; tryptophan synthase beta chain: RBJ75_11990.
  (2R)-3-Sulfolactate <=> 3-Sulfopyruvate. (2R)-3-Sulfolactate + NAD+ <=> 3-Sulfopyruvate + NADH + H+ (R07136, EC 1.1.1.37). Catalysed by malate dehydrogenase: mdh.
  L-Arginine <=> L-Ornithine + Urea. L-Arginine + H2O <=> L-Ornithine + Urea (R00551, EC 3.5.3.1). Catalysed by arginase: rocF (RBJ75_17950).
  Iminoaspartate <=> Quinolinate. Quinolinate + 2 H2O + Orthophosphate <=> Iminoaspartate + Glycerone phosphate (R04292, EC 2.5.1.72). Catalysed by quinolinate synthase: nadA (RBJ75_16040).
  (R)-Pantoate + beta-Alanine <=> Pantothenate. ATP + (R)-Pantoate + beta-Alanine <=> AMP + Diphosphate + Pantothenate (R02473, EC 6.3.2.1). Catalysed by pantoate--beta-alanine ligase: panC (RBJ75_07635).
  Propanoyl-CoA <=> Propenoyl-CoA. Electron-transferring flavoprotein + Propanoyl-CoA <=> Reduced electron-transferring flavoprotein + Propenoyl-CoA (R04432, EC 1.3.8.1). Catalysed by butyryl-CoA dehydrogenase: RBJ75_24345.
  3-Oxopropanoate <=> Acetyl-CoA. 3-Oxopropanoate + CoA + NAD+ <=> Acetyl-CoA + CO2 + NADH + H+ (R00705, EC 1.2.1.18, 1.2.1.27). Catalysed by malonate-semialdehyde dehydrogenase (acetylating) / methylmalonate-semialdehyde dehydrogenase: RBJ75_02545.
  3-Oxopropanoate <=> Acetyl-CoA. 3-Oxopropanoate + CoA + NADP+ <=> Acetyl-CoA + CO2 + NADPH + H+ (R00706, EC 1.2.1.18). Catalysed by malonate-semialdehyde dehydrogenase (acetylating) / methylmalonate-semialdehyde dehydrogenase: RBJ75_02545.
  O-Phospho-L-homoserine <=> L-Threonine. O-Phospho-L-homoserine + H2O <=> L-Threonine + Orthophosphate (R01466, EC 4.2.3.1). Catalysed by threonine synthase: thrC (RBJ75_23605).
  Nitrate <=> Nitrite. Nitrite + Acceptor + H2O <=> Nitrate + Reduced acceptor (R00798, EC 1.7.99.-). Catalysed by nitrate reductase / nitrite oxidoreductase, beta subunit: narH (RBJ75_24285); nitrate reductase gamma subunit: narI (RBJ75_24295).
  Acetoacetate <=> (R)-3-Hydroxybutanoate. (R)-3-Hydroxybutanoate + NAD+ <=> Acetoacetate + NADH + H+ (R01361, EC 1.1.1.30). Catalysed by 3-hydroxybutyrate dehydrogenase: RBJ75_16765.
  GTP <=> (8S)-3',8-Cyclo-7,8-dihydroguanosine 5'-triphosphate. GTP + S-Adenosyl-L-methionine + Reduced acceptor <=> (8S)-3',8-Cyclo-7,8-dihydroguanosine 5'-triphosphate + 5'-Deoxyadenosine + L-Methionine + Acceptor (R09394, EC 4.1.99.22). Catalysed by GTP 3',8-cyclase: moaA (RBJ75_09545), moaA (RBJ75_10005), moaA (RBJ75_10365).
  (8S)-3',8-Cyclo-7,8-dihydroguanosine 5'-triphosphate <=> Precursor Z. (8S)-3',8-Cyclo-7,8-dihydroguanosine 5'-triphosphate + H2O <=> Precursor Z + Diphosphate (R11372, EC 4.6.1.17). Catalysed by cyclic pyranopterin monophosphate synthase: moaC (RBJ75_06235).
  Molybdopterin <=> Adenylated molybdopterin. ATP + Molybdopterin <=> Diphosphate + Adenylated molybdopterin (R09726, EC 2.7.7.75). Catalysed by molybdopterin adenylyltransferase: moaB (RBJ75_16210); molybdopterin adenylyltransferase: mog (RBJ75_09495).
  Aminoacrylate <=> 3-Oxopropanoate. Aminoacrylate + H2O <=> 3-Oxopropanoate + Ammonia (R09983, EC 3.5.1.-). Catalysed by aminoacrylate hydrolase: rutD (RBJ75_16555).
  D-Glucose 1-phosphate <=> CDP-glucose. CTP + D-Glucose 1-phosphate <=> Diphosphate + CDP-glucose (R00956, EC 2.7.7.33). Catalysed by glucose-1-phosphate cytidylyltransferase: RBJ75_16895, rfbF (RBJ75_26845).
  L-Histidine <=> Hercynine. L-Histidine + 3 S-Adenosyl-L-methionine + H+ <=> Hercynine + 3 S-Adenosyl-L-homocysteine (R01169, EC 2.1.1.44). Catalysed by L-histidine Nalpha-methyltransferase: egtD (RBJ75_11950).
  UDP-2-acetamido-2-deoxy-alpha-D-ribo-hex-3-uluronate <=> UDP-2-acetamido-3-amino-2,3-dideoxy-alpha-D-glucuronate. UDP-2-acetamido-2-deoxy-alpha-D-ribo-hex-3-uluronate + L-Glutamate <=> UDP-2-acetamido-3-amino-2,3-dideoxy-alpha-D-glucuronate + 2-Oxoglutarate (R10141, EC 2.6.1.98). Catalysed by UDP-2-acetamido-2-deoxy-ribo-hexuluronate aminotransferase: RBJ75_12775.
  Sulfate <=> Adenylyl sulfate. ATP + Sulfate <=> Diphosphate + Adenylyl sulfate (R00529, EC 2.7.7.4). Catalysed by bifunctional enzyme CysN/CysC: cysC (RBJ75_14540); sulfate adenylyltransferase subunit 2: cysD (RBJ75_14535).
  Adenylyl sulfate <=> 3'-Phosphoadenylyl sulfate. ATP + Adenylyl sulfate <=> ADP + 3'-Phosphoadenylyl sulfate (R00509, EC 2.7.1.25). Catalysed by bifunctional enzyme CysN/CysC: cysC.
  UDP-alpha-D-galactose <=> UDP-glucose. UDP-glucose <=> UDP-alpha-D-galactose (R00291, EC 5.1.3.2). Catalysed by UDP-glucose 4-epimerase: galE (RBJ75_12830), galE (RBJ75_15930), galE (RBJ75_26820).
  2-Oxo-2,3-dihydrofuran-5-acetate <=> 3-Oxoadipate. 2-Oxo-2,3-dihydrofuran-5-acetate + H2O <=> 3-Oxoadipate (R02991, EC 3.1.1.24). Catalysed by 3-oxoadipate enol-lactonase: pcaD (RBJ75_26655).
  dTDP-4-oxo-6-deoxy-D-glucose <=> dTDP-4-dehydro-beta-L-rhamnose (R06514, EC 5.1.3.13). Catalysed by dTDP-4-dehydrorhamnose 3,5-epimerase: rfbC (RBJ75_16905).
  4-Amino-5-hydroxymethyl-2-methylpyrimidine <=> 4-Amino-2-methyl-5-(phosphooxymethyl)pyrimidine. ATP + 4-Amino-5-hydroxymethyl-2-methylpyrimidine <=> ADP + 4-Amino-2-methyl-5-(phosphooxymethyl)pyrimidine (R03471, EC 2.7.1.49). Catalysed by hydroxymethylpyrimidine/phosphomethylpyrimidine kinase: thiD.
  N-Acetylmuramate <=> N-Acetylmuramic acid alpha-1-phosphate. N-Acetylmuramate + ATP <=> N-Acetylmuramic acid alpha-1-phosphate + ADP (R11024, EC 2.7.1.221). Catalysed by N-acetylmuramate 1-kinase: tsaE (RBJ75_18805).
  Phenylpyruvate <=> L-Phenylalanine. L-Phenylalanine + 2-Oxoglutarate <=> Phenylpyruvate + L-Glutamate (R00694, EC 2.6.1.1, 2.6.1.9). Catalysed by aspartate aminotransferase: RBJ75_15125; histidinol-phosphate aminotransferase: hisC.
  CDP-diacylglycerol <=> Phosphatidylserine. CDP-diacylglycerol + L-Serine <=> CMP + Phosphatidylserine (R01800, EC 2.7.8.8). Catalysed by CDP-diacylglycerol---serine O-phosphatidyltransferase: pssA (RBJ75_09905).
  6-Methylsalicylate <=> 6-Methylsalicylyl-CoA. ATP + 6-Methylsalicylate + CoA <=> AMP + Diphosphate + 6-Methylsalicylyl-CoA (R11370, EC 6.2.1.-). Catalysed by CoA ligase: RBJ75_02260.
  gamma-L-Glutamyl-L-cysteine <=> Glutathione. ATP + gamma-L-Glutamyl-L-cysteine + Glycine <=> ADP + Orthophosphate + Glutathione (R00497, EC 6.3.2.3). Catalysed by glutathione synthase: gshB (RBJ75_20315).
  Nitrate <=> Nitrite. Nitrate + Hydroquinone <=> Nitrite + Quinone + H2O (R09497, EC 1.7.5.1). Catalysed by nitrate reductase / nitrite oxidoreductase, beta subunit: narH; nitrate reductase gamma subunit: narI.
  Starch <=> D-Glucose 1-phosphate. Starch + Orthophosphate <=> Amylose + D-Glucose 1-phosphate (R02111, EC 2.4.1.1). Catalysed by 4-alpha-glucanotransferase: malQ (RBJ75_01440).
  D-Glucose 1-phosphate <=> D-Glucose 6-phosphate (R08639, EC 5.4.2.2). Catalysed by phosphoglucomutase: pgm.
  UDP-N-acetyl-alpha-D-glucosamine <=> UDP-N-acetyl-D-mannosamine (R00420, EC 5.1.3.14). Catalysed by UDP-N-acetylglucosamine 2-epimerase (non-hydrolysing): wecB (RBJ75_13425).
  Hexadecanoic acid <=> Palmitoyl-CoA. ATP + Hexadecanoic acid + CoA <=> AMP + Palmitoyl-CoA + Diphosphate (R01280, EC 6.2.1.3). Catalysed by long-chain-fatty-acid---CoA ligase: RBJ75_09295, RBJ75_11440, RBJ75_26525.
  Ubiquinone + NADH + H+ => Ubiquinol + NAD+. Ubiquinone + NADH + H+ + 4 H+ <=> Ubiquinol + NAD+ + 4 H+ (R11945, EC 7.1.1.2). Catalysed by NADH-quinone oxidoreductase subunit A: RBJ75_14800; NADH-quinone oxidoreductase subunit B: RBJ75_14795; NADH-quinone oxidoreductase subunit E: nuoE (RBJ75_05325), nuoE (RBJ75_14785); NADH-quinone oxidoreductase subunit G: nuoG (RBJ75_05340), nuoG (RBJ75_14775); NADH-quinone oxidoreductase subunit I: nuoI (RBJ75_05350), nuoI (RBJ75_14765); NADH-quinone oxidoreductase subunit K: nuoK (RBJ75_05360), nuoK (RBJ75_14755), nuoK (RBJ75_28740); NADH-quinone oxidoreductase subunit N: nuoN (RBJ75_05375).
  Thiosulfate <=> Sulfate. Thiosulfate + 5 H2O + 8 Ferricytochrome c <=> 2 Sulfate + 8 Ferrocytochrome c + 10 H+ (R10151). Catalysed by L-cysteine S-thiosulfotransferase: soxA (RBJ75_24985); L-cysteine S-thiosulfotransferase: soxX (RBJ75_24980); S-sulfosulfanyl-L-cysteine sulfohydrolase: soxB (RBJ75_25000); sulfane dehydrogenase subunit SoxC: soxC (RBJ75_25005); sulfur-oxidizing protein SoxZ: soxZ (RBJ75_24995).
  2-Oxoadipate <=> Glutaryl-CoA. 2-Oxoadipate + CoA + NAD+ <=> Glutaryl-CoA + CO2 + NADH + H+ (R01933, EC 1.2.1.-). Catalysed by dihydrolipoyl dehydrogenase: lpdA; 2-oxoglutarate dehydrogenase E2 component (dihydrolipoamide succinyltransferase): odhB.
  Malonyl-[acyl-carrier protein] + Hexadecanoyl-[acp] <=> 3-Oxostearoyl-[acp]. Hexadecanoyl-[acp] + Malonyl-[acyl-carrier protein] <=> 3-Oxostearoyl-[acp] + Acyl-carrier protein + CO2 (R07762, EC 2.3.1.41). Catalysed by 3-oxoacyl-[acyl-carrier-protein] synthase I: fabB.
  3-Oxostearoyl-[acp] <=> (3R)-3-Hydroxyoctadecanoyl-[acyl-carrier protein]. 3-Oxostearoyl-[acp] + NADPH + H+ <=> (3R)-3-Hydroxyoctadecanoyl-[acyl-carrier protein] + NADP+ (R07763, EC 1.1.1.100). Catalysed by 3-oxoacyl-[acyl-carrier protein] reductase: RBJ75_03350, RBJ75_08650, RBJ75_15895, RBJ75_22900.
  (2E)-Octadecenoyl-[acp] <=> Octadecanoyl-[acyl-carrier protein]. (2E)-Octadecenoyl-[acp] + NADH + H+ <=> Octadecanoyl-[acyl-carrier protein] + NAD+ (R07765, EC 1.3.1.9). Catalysed by enoyl-[acyl-carrier protein] reductase I: fabI.
  Retinol <=> Retinal. Retinol + NAD+ <=> Retinal + NADH + H+ (R02124, EC 1.1.1.1). Catalysed by S-(hydroxymethyl)glutathione dehydrogenase / alcohol dehydrogenase: RBJ75_17170.
  CoA <=> Acyl-carrier protein. CoA + Apo-[acyl-carrier protein] <=> Adenosine 3',5'-bisphosphate + Acyl-carrier protein (R01625, EC 2.7.8.7). Catalysed by holo-[acyl-carrier protein] synthase: acpS (RBJ75_00430), acpS (RBJ75_05135).
  Pantetheine 4'-phosphate <=> Dephospho-CoA. Dephospho-CoA + H2O <=> Pantetheine 4'-phosphate + AMP (R03036, EC 3.6.1.9). Catalysed by nucleoside triphosphate diphosphatase: mazG (RBJ75_05580).
  Acetoacetyl-CoA <=> Acetoacetate. Succinyl-CoA + Acetoacetate <=> Succinate + Acetoacetyl-CoA (R00410, EC 2.8.3.5). Catalysed by 3-oxoacid CoA-transferase subunit A: RBJ75_14175.
  Poly-beta-hydroxybutyrate <=> (R)-3-((R)-3-Hydroxybutanoyloxy)butanoate. Poly-beta-hydroxybutyrate + H2O <=> Poly[(R)-3-hydroxybutanoate]x + (R)-3-((R)-3-Hydroxybutanoyloxy)butanoate (R05118, EC 3.1.1.75). Catalysed by poly(3-hydroxybutyrate) depolymerase: phaZ (RBJ75_01520), phaZ (RBJ75_22355).
  Propanoyl-CoA <=> Propanoyl phosphate. Propanoyl-CoA + Orthophosphate <=> Propanoyl phosphate + CoA (R00921, EC 2.3.1.8). Catalysed by phosphate acetyltransferase: RBJ75_27265; phosphate acetyltransferase: pta.
  2-Chloro-3-oxoadipate <=> 2,5-Dichloro-4-oxohex-2-enedioate. 2,5-Dichloro-4-oxohex-2-enedioate + 2 NADH + 2 H+ <=> 2-Chloro-3-oxoadipate + Hydrochloric acid + 2 NAD+ (R06848, EC 1.3.1.32). Catalysed by maleylacetate reductase: RBJ75_18655.
  2,5-Dichloro-4-oxohex-2-enedioate <=> 2,5-Dichloro-carboxymethylenebut-2-en-4-olide. 2,5-Dichloro-carboxymethylenebut-2-en-4-olide + H2O <=> 2,5-Dichloro-4-oxohex-2-enedioate (R06835, EC 3.1.1.45). Catalysed by carboxymethylenebutenolidase: RBJ75_08610.
  L-Glutamate <=> L-Glutamine. L-Glutamine + H2O <=> L-Glutamate + Ammonia (R00256, EC 3.5.1.2, 6.3.5.5). Catalysed by carbamoyl-phosphate synthase large subunit: carB; carbamoyl-phosphate synthase small subunit: carA; phosphoribosylformylglycinamidine synthase subunit PurQ / glutaminase: purQ.
  L-Glutamate <=> D-Glutamate (R00260, EC 5.1.1.3). Catalysed by glutamate racemase: murI (RBJ75_11900).
  2-Oxoglutarate <=> L-Glutamate. 2 L-Glutamate + NADP+ <=> L-Glutamine + 2-Oxoglutarate + NADPH + H+ (R00114, EC 1.4.1.13). Catalysed by glutamate synthase (NADPH) large chain: gltB; glutamate synthase (NADPH) small chain: RBJ75_17870.
  L-Glutamate <=> (S)-1-Pyrroline-5-carboxylate. (S)-1-Pyrroline-5-carboxylate + NAD+ + 2 H2O <=> L-Glutamate + NADH + H+ (R00707, EC 1.2.1.88). Catalysed by RHH-type transcriptional regulator, proline utilization regulon repressor / proline dehydrogenase / delta 1-pyrroline-5-carboxylate dehydrogenase: putA.
  (4R)-4-Hydroxy-2-oxoglutarate <=> L-erythro-4-Hydroxyglutamate. L-erythro-4-Hydroxyglutamate + 2-Oxoglutarate <=> (4R)-4-Hydroxy-2-oxoglutarate + L-Glutamate (R05052, EC 2.6.1.1). Catalysed by aspartate aminotransferase: RBJ75_15125.
  L-erythro-4-Hydroxyglutamate <=> L-1-Pyrroline-3-hydroxy-5-carboxylate. L-1-Pyrroline-3-hydroxy-5-carboxylate + NAD+ + 2 H2O <=> L-erythro-4-Hydroxyglutamate + NADH + H+ (R04444, EC 1.2.1.88). Catalysed by RHH-type transcriptional regulator, proline utilization regulon repressor / proline dehydrogenase / delta 1-pyrroline-5-carboxylate dehydrogenase: putA.
  L-erythro-4-Hydroxyglutamate <=> L-1-Pyrroline-3-hydroxy-5-carboxylate. L-1-Pyrroline-3-hydroxy-5-carboxylate + NADP+ + 2 H2O <=> L-erythro-4-Hydroxyglutamate + NADPH + H+ (R04445, EC 1.2.1.88). Catalysed by RHH-type transcriptional regulator, proline utilization regulon repressor / proline dehydrogenase / delta 1-pyrroline-5-carboxylate dehydrogenase: putA.
  L-erythro-4-Hydroxyglutamate <=> L-4-Hydroxyglutamate semialdehyde. L-erythro-4-Hydroxyglutamate + NADH + H+ <=> L-4-Hydroxyglutamate semialdehyde + NAD+ + H2O (R05051, EC 1.2.1.88). Catalysed by RHH-type transcriptional regulator, proline utilization regulon repressor / proline dehydrogenase / delta 1-pyrroline-5-carboxylate dehydrogenase: putA.
  Glyoxylate <=> Glycolate. Glycolate + Acceptor <=> Glyoxylate + Reduced acceptor (R00476, EC 1.1.99.14). Catalysed by glycolate dehydrogenase FAD-linked subunit: RBJ75_25345; glycolate dehydrogenase iron-sulfur subunit: glcF.
  Glycine <=> L-Threonine. L-Threonine <=> Glycine + Acetaldehyde (R00751, EC 4.1.2.48). Catalysed by threonine aldolase: RBJ75_11920.
  Hydrogen cyanide <=> Ammonia. Hydrogen cyanide + 2 H2O <=> Ammonia + Formate (R00152, EC 3.5.5.-). Catalysed by cyanide dihydratase: RBJ75_26095.
  Ammonia <=> Hydroxylamine. Ammonia + NAD+ + H2O <=> Hydroxylamine + NADH + H+ (R00143, EC 1.7.99.1). Catalysed by hydroxylamine reductase: hcp (RBJ75_03240).
  alpha-Aminopropiononitrile <=> Alanine. alpha-Aminopropiononitrile + 2 H2O <=> Alanine + Ammonia (R03542, EC 3.5.5.1). Catalysed by nitrilase: RBJ75_19015.
  gamma-Amino-gamma-cyanobutanoate <=> Glutamate. gamma-Amino-gamma-cyanobutanoate + 2 H2O <=> Glutamate + Ammonia (R01887, EC 3.5.5.1). Catalysed by nitrilase: RBJ75_19015.
  Acetate <=> Acetyl adenylate. ATP + Acetate <=> Diphosphate + Acetyl adenylate (R00316, EC 6.2.1.1). Catalysed by acetyl-CoA synthetase: acs.
  Acetyl adenylate <=> Acetyl-CoA. Acetyl adenylate + CoA <=> AMP + Acetyl-CoA (R00236, EC 6.2.1.1). Catalysed by acetyl-CoA synthetase: acs.
  Phosphonoacetate <=> Acetate. Phosphonoacetate + H2O <=> Acetate + Orthophosphate (R00318, EC 3.11.1.2). Catalysed by phosphonoacetate hydrolase: phnA (RBJ75_04150).
  Methylphosphonate <=> alpha-D-Ribose 1-methylphosphonate 5-triphosphate. ATP + Methylphosphonate <=> alpha-D-Ribose 1-methylphosphonate 5-triphosphate + Adenine (R10185, EC 2.7.8.37). Catalysed by alpha-D-ribose 1-methylphosphonate 5-triphosphate synthase subunit PhnL: phnL (RBJ75_24880); alpha-D-ribose 1-methylphosphonate 5-triphosphate synthase subunit PhnH: phnH (RBJ75_24860); alpha-D-ribose 1-methylphosphonate 5-triphosphate synthase subunit PhnG: phnG (RBJ75_24855).
  alpha-D-Ribose 1-methylphosphonate 5-triphosphate <=> alpha-D-Ribose 1-methylphosphonate 5-phosphate. alpha-D-Ribose 1-methylphosphonate 5-triphosphate + H2O <=> alpha-D-Ribose 1-methylphosphonate 5-phosphate + Diphosphate (R10186, EC 3.6.1.63). Catalysed by alpha-D-ribose 1-methylphosphonate 5-triphosphate diphosphatase: RBJ75_15550.
  alpha-D-Ribose 1,2-cyclic phosphate 5-phosphate <=> D-Ribose 1,5-bisphosphate. alpha-D-Ribose 1,2-cyclic phosphate 5-phosphate + H2O <=> D-Ribose 1,5-bisphosphate (R10205, EC 3.1.4.55). Catalysed by phosphoribosyl 1,2-cyclic phosphate phosphodiesterase: RBJ75_05460.
  D-Ribose 1,5-bisphosphate <=> 5-Phospho-alpha-D-ribose 1-diphosphate. D-Ribose 1,5-bisphosphate + ATP <=> 5-Phospho-alpha-D-ribose 1-diphosphate + ADP (R06836, EC 2.7.4.23). Catalysed by ribose 1,5-bisphosphokinase: phnN (RBJ75_24890).
  Acetyl phosphate <=> Acetate. Acetyl phosphate + H2O <=> Acetate + Orthophosphate (R00317, EC 3.6.1.7). Catalysed by acylphosphatase: RBJ75_07740.
  Pyruvate <=> Acetyl-CoA. Pyruvate + CoA + NAD+ <=> Acetyl-CoA + CO2 + NADH + H+ (R00209, EC 1.2.1.104). Catalysed by pyruvate dehydrogenase E1 component subunit alpha: pdhA (RBJ75_06125); pyruvate dehydrogenase E1 component subunit beta: RBJ75_06120; dihydrolipoyl dehydrogenase: lpdA.
  Pyruvate <=> Acetyl-CoA. Acetyl-CoA + Formate <=> CoA + Pyruvate (R00212, EC 2.3.1.54). Catalysed by formate C-acetyltransferase: pflB (RBJ75_27025).
  Pyruvate <=> L-Cysteine. L-Cysteine + H2O <=> Hydrogen sulfide + Pyruvate + Ammonia (R00782, EC 4.4.1.13). Catalysed by cysteine-S-conjugate beta-lyase: metC.
  L-Cystine <=> Thiocysteine. L-Cystine + H2O <=> Pyruvate + Ammonia + Thiocysteine (R02408, EC 4.4.1.13). Catalysed by cysteine-S-conjugate beta-lyase: metC.
  L-Cysteate <=> 3-Sulfopyruvate. L-Cysteate + 2-Oxoglutarate <=> 3-Sulfopyruvate + L-Glutamate (R02433, EC 2.6.1.1). Catalysed by aspartate aminotransferase: RBJ75_15125.
  3-Sulfinylpyruvate <=> 3-Sulfino-L-alanine. 3-Sulfino-L-alanine + 2-Oxoglutarate <=> 3-Sulfinylpyruvate + L-Glutamate (R02619, EC 2.6.1.1). Catalysed by aspartate aminotransferase: RBJ75_15125.
  L-Cysteine + [Enzyme]-cysteine <=> [Enzyme]-S-sulfanylcysteine. [Enzyme]-cysteine + L-Cysteine <=> [Enzyme]-S-sulfanylcysteine + L-Alanine (R07460, EC 2.8.1.7). Catalysed by cysteine desulfurase: RBJ75_03795, nifS (RBJ75_16970).
  Mercaptopyruvate <=> L-Cysteine. L-Cysteine + 2-Oxoglutarate <=> Mercaptopyruvate + Glutamate (R00896, EC 2.6.1.1). Catalysed by aspartate aminotransferase: RBJ75_15125.
  Oxaloacetate <=> Pyruvate. Oxaloacetate + 2 Sodium cation <=> Pyruvate + CO2 + 2 Sodium cation (R12212, EC 7.2.4.2). Catalysed by carboxybiotin decarboxylase: madB (RBJ75_08070).
  2-Oxoglutarate <=> Succinyl-CoA. 2-Oxoglutarate + CoA + NAD+ <=> Succinyl-CoA + CO2 + NADH + H+ (R08549, EC 1.2.1.105). Catalysed by dihydrolipoyl dehydrogenase: lpdA; 2-oxoglutarate dehydrogenase E2 component (dihydrolipoamide succinyltransferase): odhB.
  D-Glutamate <=> D-Glutamine. D-Glutamine + H2O <=> D-Glutamate + Ammonia (R01579, EC 3.5.1.2). Catalysed by phosphoribosylformylglycinamidine synthase subunit PurQ / glutaminase: purQ.
  (3S)-Citramalyl-CoA <=> (S)-2-Methylmalate. Succinyl-CoA + (S)-2-Methylmalate <=> Succinate + (3S)-Citramalyl-CoA (R03154, EC 2.8.3.22). Catalysed by itaconate CoA-transferase: RBJ75_27730.
  Succinate semialdehyde <=> 2,4-Dihydroxyhept-2-enedioate. Succinate semialdehyde + Pyruvate <=> 2,4-Dihydroxyhept-2-enedioate (R01647, EC 4.1.2.52). Catalysed by 4-hydroxy-2-oxoheptanedioate aldolase: RBJ75_00885.
  2-Methylpropanoyl-CoA <=> 2-Methylprop-2-enoyl-CoA. 2-Methylpropanoyl-CoA + Acceptor <=> 2-Methylprop-2-enoyl-CoA + Reduced acceptor (R02661, EC 1.3.8.1, 1.3.8.7). Catalysed by butyryl-CoA dehydrogenase: RBJ75_24345; acyl-CoA dehydrogenase: RBJ75_02905, RBJ75_21205.
  (S)-3-Hydroxyisobutyrate <=> (S)-Methylmalonate semialdehyde. (S)-3-Hydroxyisobutyrate + NAD+ <=> (S)-Methylmalonate semialdehyde + NADH + H+ (R05066, EC 1.1.1.31). Catalysed by 3-hydroxyisobutyrate dehydrogenase: mmsB (RBJ75_02570).
  (S)-Methylmalonate semialdehyde <=> Propanoyl-CoA. (S)-Methylmalonate semialdehyde + CoA + NAD+ <=> Propanoyl-CoA + CO2 + NADH + H+ (R00935, EC 1.2.1.27). Catalysed by malonate-semialdehyde dehydrogenase (acetylating) / methylmalonate-semialdehyde dehydrogenase: RBJ75_02545.
  2-Phenylacetamide <=> Phenylacetic acid. 2-Phenylacetamide + H2O <=> Phenylacetic acid + Ammonia (R02540, EC 3.5.1.4). Catalysed by amidase: RBJ75_00705, RBJ75_00710, RBJ75_01495, RBJ75_16795.
  L-Phenylalanine <=> 2-Phenylacetamide. L-Phenylalanine + Oxygen <=> 2-Phenylacetamide + CO2 (R00698, EC 1.11.1.21). Catalysed by catalase-peroxidase: katG (RBJ75_18695).
  4-Coumaryl alcohol <=> p-Hydroxyphenyl lignin (R04007, EC 1.11.1.21). Catalysed by catalase-peroxidase: katG.
  Coniferyl alcohol <=> Guaiacyl lignin (R02596, EC 1.11.1.21). Catalysed by catalase-peroxidase: katG.
  Sinapyl alcohol <=> Syringyl lignin (R03919, EC 1.11.1.21). Catalysed by catalase-peroxidase: katG.
  Itaconate <=> Itaconyl-CoA. ATP + Itaconate + CoA <=> ADP + Orthophosphate + Itaconyl-CoA (R02404, EC 6.2.1.5). Catalysed by succinyl-CoA synthetase alpha subunit: sucD; succinyl-CoA synthetase beta subunit: sucC.
  Itaconate <=> Itaconyl-CoA. Succinyl-CoA + Itaconate <=> Succinate + Itaconyl-CoA (R02407, EC 2.8.3.-). Catalysed by itaconate CoA-transferase: RBJ75_27730.
  GTP <=> GMP. GTP + H2O <=> GMP + Diphosphate (R00426, EC 3.6.1.9). Catalysed by nucleoside triphosphate diphosphatase: mazG.
  Guanine <=> GMP. GMP + Diphosphate <=> Guanine + 5-Phospho-alpha-D-ribose 1-diphosphate (R01229, EC 2.4.2.22). Catalysed by xanthine phosphoribosyltransferase: gpt (RBJ75_09105).
  Xanthine <=> Xanthosine 5'-phosphate. Xanthosine 5'-phosphate + Diphosphate <=> Xanthine + 5-Phospho-alpha-D-ribose 1-diphosphate (R02142, EC 2.4.2.22). Catalysed by xanthine phosphoribosyltransferase: gpt.
  Xanthosine 5'-phosphate <=> Xanthosine. Xanthosine 5'-phosphate + H2O <=> Xanthosine + Orthophosphate (R02719, EC 3.1.3.5). Catalysed by 5'-nucleotidase: RBJ75_24210; 5'/3'-nucleotidase: surE.
  dGTP <=> dGMP. dGTP + H2O <=> dGMP + Diphosphate (R01855, EC 3.6.1.-). Catalysed by XTP/dITP diphosphohydrolase: rdgB (RBJ75_20340).
  Deoxyguanosine <=> dGMP. dGMP + H2O <=> Deoxyguanosine + Orthophosphate (R01968, EC 3.1.3.5). Catalysed by 5'-nucleotidase: RBJ75_24210; 5'/3'-nucleotidase: surE.
  Tetrahydrofolate <=> 10-Formyltetrahydrofolate. 10-Formyltetrahydrofolate + H2O <=> Formate + Tetrahydrofolate (R00944, EC 3.5.1.10). Catalysed by formyltetrahydrofolate deformylase: purU (RBJ75_10175), purU (RBJ75_13295).
  Tetrahydrofolate <=> 5,10-Methenyltetrahydrofolate. 5'-Phosphoribosylglycinamide + 5,10-Methenyltetrahydrofolate + H2O <=> 5'-Phosphoribosyl-N-formylglycinamide + Tetrahydrofolate (R04326, EC 2.1.2.2). Catalysed by phosphoribosylglycinamide formyltransferase 1: purN.
  Adenosine <=> Adenine. Adenosine + Orthophosphate <=> Adenine + alpha-D-Ribose 1-phosphate (R01561, EC 2.4.2.1). Catalysed by purine-nucleoside/S-methyl-5'-thioadenosine phosphorylase / adenosine deaminase: pgeF.
  ATP <=> AMP. ATP + H2O <=> AMP + Diphosphate (R00087, EC 3.6.1.9). Catalysed by nucleoside triphosphate diphosphatase: mazG.
  dADP <=> dAMP. ATP + dAMP <=> ADP + dADP (R01547, EC 2.7.4.3). Catalysed by adenylate kinase: RBJ75_03195.
  dAMP <=> Deoxyadenosine. dAMP + H2O <=> Deoxyadenosine + Orthophosphate (R02088, EC 3.1.3.5). Catalysed by 5'-nucleotidase: RBJ75_24210; 5'/3'-nucleotidase: surE.
  Methanethiol <=> Dimethyl sulfide. S-Adenosyl-L-methionine + Methanethiol <=> S-Adenosyl-L-homocysteine + Dimethyl sulfide (R11546, EC 2.1.1.334). Catalysed by methanethiol S-methyltransferase: RBJ75_08855.
  L-Methionine <=> Methanethiol. L-Methionine + H2O <=> Methanethiol + Ammonia + 2-Oxobutanoate (R00654, EC 4.4.1.11). Catalysed by methionine-gamma-lyase: megL (RBJ75_18000).
  Cob(I)yrinate a,c diamide <=> Adenosyl cobyrinate a,c diamide. Cob(I)yrinate a,c diamide + ATP <=> Adenosyl cobyrinate a,c diamide + Triphosphate (R05220, EC 2.5.1.17). Catalysed by cob(I)alamin adenosyltransferase: cobO.
  Chloroxanthin <=> Demethylspheroidene (R07534, EC 1.3.99.27). Catalysed by 1-hydroxycarotenoid 3,4-desaturase: crtI.
  Dimethylallyl diphosphate <=> tRNA containing 6-isopentenyladenosine. Dimethylallyl diphosphate + tRNA adenine <=> Diphosphate + tRNA containing 6-isopentenyladenosine (R01122, EC 2.5.1.75). Catalysed by tRNA dimethylallyltransferase: miaA (RBJ75_09810).
  2-Oxobutanoate <=> Propanoyl-CoA. 2-Oxobutanoate + CoA <=> Propanoyl-CoA + Formate (R06987, EC 2.3.1.54). Catalysed by formate C-acetyltransferase: pflB.
  D-Fructose 1-phosphate <=> Glycerone phosphate. D-Fructose 1-phosphate <=> Glycerone phosphate + D-Glyceraldehyde (R02568, EC 4.1.2.13). Catalysed by fructose-bisphosphate aldolase, class II: fba.
  CTP <=> CMP. CTP + H2O <=> CMP + Diphosphate (R00515, EC 3.6.1.9). Catalysed by nucleoside triphosphate diphosphatase: mazG.
  CMP <=> Cytidine. CMP + H2O <=> Cytidine + Orthophosphate (R00511, EC 3.1.3.5). Catalysed by 5'-nucleotidase: RBJ75_24210; 5'/3'-nucleotidase: surE.
  CDP <=> CMP. ATP + CMP <=> ADP + CDP (R00512, EC 2.7.4.25). Catalysed by CMP/dCMP kinase: cmk (RBJ75_18890).
  dUDP <=> dUMP. ATP + dUMP <=> ADP + dUDP (R02098, EC 2.7.4.9). Catalysed by dTMP kinase: tmk.
  Glutaconyl-1-CoA <=> Crotonoyl-CoA. Glutaconyl-1-CoA <=> Crotonoyl-CoA + CO2 (R03028, EC 1.3.8.6, 7.2.4.5). Catalysed by carboxybiotin decarboxylase: madB.
  N-Acetyl-D-glucosamine <=> N-Acetyl-alpha-D-glucosamine 1-phosphate. N-Acetyl-D-glucosamine + ATP <=> N-Acetyl-alpha-D-glucosamine 1-phosphate + ADP (R08968, EC 2.7.1.162, 2.7.1.-). Catalysed by N-acetylmuramate 1-kinase: tsaE.
  Chitobiose <=> N-Acetyl-D-glucosamine. Chitobiose + H2O <=> 2 N-Acetyl-D-glucosamine (R00022, EC 3.2.1.52). Catalysed by beta-N-acetylhexosaminidase: nagZ (RBJ75_06035).
  Uroporphyrinogen I <=> Coproporphyrinogen I. Uroporphyrinogen I <=> Coproporphyrinogen I + 4 CO2 (R04972, EC 4.1.1.37). Catalysed by uroporphyrinogen decarboxylase: hemE.
  Protoporphyrin <=> Magnesium protoporphyrin. ATP + Protoporphyrin + Magnesium cation + H2O <=> ADP + Orthophosphate + Magnesium protoporphyrin + 2 H+ (R03877, EC 6.6.1.1). Catalysed by magnesium chelatase subunit H: RBJ75_13035; magnesium chelatase subunit D: RBJ75_27665; magnesium chelatase subunit I: bchI (RBJ75_27660).
  Magnesium protoporphyrin <=> Magnesium protoporphyrin monomethyl ester. S-Adenosyl-L-methionine + Magnesium protoporphyrin <=> S-Adenosyl-L-homocysteine + Magnesium protoporphyrin monomethyl ester (R04237, EC 2.1.1.11). Catalysed by magnesium-protoporphyrin O-methyltransferase: bchM (RBJ75_13025).
  Links NADPH + Magnesium protoporphyrin monomethyl ester and NADP+ + Divinylprotochlorophyllide. Magnesium protoporphyrin monomethyl ester + 3 NADPH + 3 H+ + 3 Oxygen <=> Divinylprotochlorophyllide + 3 NADP+ + 5 H2O (R10068, EC 1.14.13.81). Catalysed by magnesium-protoporphyrin IX monomethyl ester (oxidative) cyclase: acsF (RBJ75_12995).
  Divinylprotochlorophyllide <=> Protochlorophyllide. Divinylprotochlorophyllide + 2 H+ <=> Protochlorophyllide (R06271). Catalysed by divinyl protochlorophyllide a 8-vinyl-reductase: bchJ (RBJ75_28075).
  Chlorophyllide <=> Chlorophyll a. Chlorophyllide + Phytyl diphosphate <=> Chlorophyll a + Diphosphate (R06284, EC 2.5.1.62). Catalysed by chlorophyll/bacteriochlorophyll a synthase: chlG (RBJ75_13100).
  Protochlorophyllide <=> Chlorophyllide. Chlorophyllide + Oxidized ferredoxin + 2 ADP + 2 Orthophosphate <=> Protochlorophyllide + Reduced ferredoxin + 2 ATP + 2 H2O (R06282, EC 1.3.7.7). Catalysed by light-independent protochlorophyllide reductase subunit L: bchL (RBJ75_13030); light-independent protochlorophyllide reductase subunit B: bchB (RBJ75_13040).
  Hydroxyproline <=> L-1-Pyrroline-3-hydroxy-5-carboxylate. Hydroxyproline + NAD+ <=> L-1-Pyrroline-3-hydroxy-5-carboxylate + NADH + H+ (R03291, EC 1.5.1.2). Catalysed by pyrroline-5-carboxylate reductase: proC.
  Hydroxyproline <=> L-1-Pyrroline-3-hydroxy-5-carboxylate. Hydroxyproline + NADP+ <=> L-1-Pyrroline-3-hydroxy-5-carboxylate + NADPH + H+ (R03293, EC 1.5.1.2). Catalysed by pyrroline-5-carboxylate reductase: proC.
  alpha-D-Ribose 1-phosphate <=> D-Ribose 5-phosphate (R01057, EC 5.4.2.2). Catalysed by phosphoglucomutase: pgm.
  UMP <=> UTP. UTP + H2O <=> UMP + Diphosphate (R00662, EC 3.6.1.9). Catalysed by nucleoside triphosphate diphosphatase: mazG.
  UMP <=> Uridine. UMP + H2O <=> Uridine + Orthophosphate (R00963, EC 3.1.3.5). Catalysed by 5'-nucleotidase: RBJ75_24210; 5'/3'-nucleotidase: surE.
  Thiamin diphosphate <=> Thiamin triphosphate. Thiamin diphosphate + ADP <=> Thiamin triphosphate + AMP (R11319, EC 2.7.4.3). Catalysed by adenylate kinase: RBJ75_03195.
  Menaquinone <=> Menaquinol. Menaquinone + H+ + NADH <=> Menaquinol + NAD+ (R02964, EC 1.6.5.2). Catalysed by NAD(P)H dehydrogenase (quinone): wrbA (RBJ75_23980).
  3,4-Dihydroxybenzoate <=> 4-Carboxy-2-hydroxymuconate semialdehyde. 3,4-Dihydroxybenzoate + Oxygen <=> 4-Carboxy-2-hydroxymuconate semialdehyde (R01632, EC 1.13.11.8). Catalysed by protocatechuate 4,5-dioxygenase, alpha chain: ligA (RBJ75_17735); protocatechuate 4,5-dioxygenase, beta chain: RBJ75_25065.
